Glycerolipid metabolism in Enterobacter cloacae subsp. cloacae NCTC 9394
Subsystem of Path2Models BMID000000142161, a genome-scale metabolic model of Enterobacter cloacae subsp. cloacae NCTC 9394. It holds 12 reactions and 11 genes.
The model assigns no subsystems; reactions are grouped by the KEGG pathway of their KEGG reaction, so a group may be only a fragment of its pathway. Arrows are two-way because the pipeline did not curate directions.

reaction | equation | compartment | EC | gene rule | PMID
MNXR2756_i: ATP:(R)-glycerate 3-phosphotransferase | H(+) + 3-phospho-D-glycerate + ADP <-> D-glycerate + ATP | intracellular | 2.7.1.31 | ENC_33700 | -
MNXR1537_i: ATP:glycerone phosphotransferase | H(+) + ADP + glycerone phosphate <-> ATP + glycerone | intracellular | 2.7.1.29 | ENC_34560 | -
MNXR2755_i: glycerol:NAD+ 2-oxidoreductase | H(+) + NADH(2-) + glycerone <-> NAD(+) + alditol | intracellular | 1.1.1.1, 1.1.1.14, 1.1.1.287, 1.1.1.6, 1.1.99.22 | ENC_01050 | -
MNXR2771_i: ATP:glycerol 3-phosphotransferase | H(+) + sn-glycerol 3-phosphate(2-) + ADP <-> ATP + alditol | intracellular | 2.7.1.30 | ENC_00860 | -
MNXR6857_i: glycerol:NADP+ 2-oxidoreductase (glycerone-forming) | H(+) + glycerone + NADPH <-> NADP(+) + alditol | intracellular | 1.1.1.-, 1.1.1.156 | ENC_01050 | -
MNXR2452_i: sn-glycerol-3-phosphate phosphohydrolase | H2O + sn-glycerol 3-phosphate(2-) <-> alditol + phosphate | intracellular | 3.1.3.21 | ENC_00860 | -
MNXR36039_i: Digalactosyl-diacylglycerol galactohydrolase | 3-[alpha-D-galactosyl-(1->6)-beta-D-galactosyl]-1,2-diacyl-sn-glycerol + H2O <-> D-galactopyranose + 1,2-diacyl-3-beta-D-galactosyl-sn-glycerol | intracellular | 3.2.1.22 | ENC_00550 | -
MNXR7806_i: acyl-CoA:1-acyl-sn-glycerol-3-phosphate 2-O-acyltransferase | a 1,2-diacylglycerol-3-phosphate + CoA <-> 1-acyl-sn-glycerol 3-phosphate + acyl-CoA | intracellular | 2.3.1.51 | ENC_32530 | -
MNXR6027_i: acyl-CoA:sn-glycerol-3-phosphate 1-O-acyltransferase | CoA + 1-acyl-sn-glycerol 3-phosphate <-> acyl-CoA + sn-glycerol 3-phosphate(2-) | intracellular | 2.3.1.15 | ENC_04720 or ENC_15500 or ENC_32990 | -
MNXR59776_i: Phosphatidylglycerol:membrane-derived-oligosaccharide-D-glucose glycerophosphotransferase | Diglucosyl-diacylglycerol + sn-glycerol 3-phosphate(2-) <-> Glycerophosphoglycoglycerolipid + 1,2-diacyl-sn-glycerol | intracellular | 2.7.8.20 | ENC_44770 | -
MNXR1417_i: ATP:1,2-diacylglycerol 3-phosphotransferase | H(+) + a 1,2-diacylglycerol-3-phosphate + ADP <-> ATP + 1,2-diacyl-sn-glycerol | intracellular | 2.7.1.107 | ENC_04730 | -
MNXR4097_i: 1,2-diacyl-sn-glycerol 3-phosphate phosphohydrolase | 1,2-diacyl-sn-glycerol + phosphate <-> a 1,2-diacylglycerol-3-phosphate + H2O | intracellular | 3.1.3.4, 3.1.3.81 | ENC_04730 | -

Genes: ENC_33700, ENC_32530, ENC_04720, ENC_15500, ENC_32990, ENC_34560, ENC_00860, ENC_01050, ENC_00550, ENC_44770, ENC_04730